Tetrahydrobiopterin metabolism in Escherichia coli KTE219
Subsystem of AGORA2 Escherichia coli KTE219, a genome-scale metabolic model of Escherichia coli KTE219, version 2.01. It holds 3 reactions and 2 genes.

- 6,7-dihydrobiopterin + H+ + NADH -> NAD+ + 5,6,7,8-tetrahydrobiopterin in the cytosol. 6, 7-Dihydropteridine Reductase (EC 1.5.1.34), encoded by A17C_RS21670.
- GTP + H2O -> 7,8-dihydroneopterin 3-triphosphate(4-) + Formate + H+ in the cytosol. GTP Cyclohydrolase I (EC 3.5.4.16), encoded by 1181765.3.2181_1.peg.
- 6,7-dihydrobiopterin + H+ + NADPH -> NADP+ + 5,6,7,8-tetrahydrobiopterin in the cytosol. NADPH:6, 7-Dihydropteridine Oxidoreductase Ec:1.5.1.34, encoded by A17C_RS21670.

Genes: A17C_RS21670, 1181765.3.2181_1.peg